Biosynthesis of nucleotide sugars - Rickettsia australis
KEGG pathway rau01250
Organism: Rickettsia australis (Prokaryotes > Bacteria > Alphaproteobacteria > Rickettsia)
Derived from the reference map by orthology, which does not show that the pathway is active here.
Class: Pathway map

CMP-KDO biosynthesis, ribulose-5P => CMP-KDO (module M00063, partly present)
(1) D-Ribulose 5-phosphate => D-Arabinose 5-phosphate. D-Arabinose 5-phosphate <=> D-Ribulose 5-phosphate (R01530, EC 5.3.1.13). Catalysed by arabinose-5-phosphate isomerase: MC5_04535.
(2) D-Arabinose 5-phosphate => 3-Deoxy-D-manno-octulosonate 8-phosphate. 3-Deoxy-D-manno-octulosonate 8-phosphate + Orthophosphate <=> Phosphoenolpyruvate + D-Arabinose 5-phosphate + H2O (R03254, EC 2.5.1.55). Catalysed by 2-dehydro-3-deoxyphosphooctonate aldolase (KDO 8-P synthase): MC5_00670.
(3) 3-Deoxy-D-manno-octulosonate 8-phosphate => 3-Deoxy-D-manno-octulosonate. Reaction R03350. No gene is listed for this step.
(4) 3-Deoxy-D-manno-octulosonate => CMP-3-deoxy-D-manno-octulosonate. CTP + 3-Deoxy-D-manno-octulosonate <=> Diphosphate + CMP-3-deoxy-D-manno-octulosonate (R03351, EC 2.7.7.38). Catalysed by 3-deoxy-manno-octulosonate cytidylyltransferase (CMP-KDO synthetase): MC5_05225.

Further reactions
N-Acetyl-alpha-D-glucosamine 1-phosphate => UDP-N-acetyl-alpha-D-glucosamine. UTP + N-Acetyl-alpha-D-glucosamine 1-phosphate <=> Diphosphate + UDP-N-acetyl-alpha-D-glucosamine (R00416, EC 2.7.7.23). Catalysed by UDP-N-acetylglucosamine pyrophosphorylase: MC5_04235.
UDP-N-acetyl-alpha-D-glucosamine => UDP-N-acetyl-3-(1-carboxyvinyl)-D-glucosamine. Phosphoenolpyruvate + UDP-N-acetyl-alpha-D-glucosamine <=> UDP-N-acetyl-3-(1-carboxyvinyl)-D-glucosamine + Orthophosphate (R00660, EC 2.5.1.7). Catalysed by UDP-N-acetylglucosamine 1-carboxyvinyltransferase: MC5_03460.
UDP-N-acetyl-3-(1-carboxyvinyl)-D-glucosamine => UDP-N-acetylmuramate. UDP-N-acetylmuramate + NAD+ <=> UDP-N-acetyl-3-(1-carboxyvinyl)-D-glucosamine + NADH + H+ (R03191, EC 1.3.1.98). Catalysed by UDP-N-acetylmuramate dehydrogenase: murB (MC5_06285).
UDP-N-acetyl-3-(1-carboxyvinyl)-D-glucosamine => UDP-N-acetylmuramate. UDP-N-acetylmuramate + NADP+ <=> UDP-N-acetyl-3-(1-carboxyvinyl)-D-glucosamine + NADPH + H+ (R03192, EC 1.3.1.98). Catalysed by UDP-N-acetylmuramate dehydrogenase: murB.
D-Mannose 6-phosphate <=> D-Mannose 1-phosphate (R01818, EC 5.4.2.8). Catalysed by phosphomannomutase: MC5_04555.
dTDP-4-dehydro-beta-L-rhamnose => dTDP-L-rhamnose. dTDP-L-rhamnose + NADP+ <=> dTDP-4-dehydro-beta-L-rhamnose + NADPH + H+ (R02777, EC 1.1.1.133). Catalysed by dTDP-4-dehydrorhamnose reductase: MC5_05590.
UDP-2-acetamido-2,6-dideoxy-beta-L-talose <=> UDP-N-acetyl-beta-L-fucosamine (R10676, EC 5.1.3.28). Catalysed by UDP-N-acetyl-L-fucosamine synthase: MC5_05580.
UDP-glucose => UDP-glucuronate. UDP-glucose + H2O + 2 NAD+ <=> UDP-glucuronate + 2 NADH + 2 H+ (R00286, EC 1.1.1.22). Catalysed by UDPglucose 6-dehydrogenase: MC5_01785.
UDP-N-acetyl-alpha-D-glucosamine <=> UDP-N-acetyl-D-mannosamine (R00420, EC 5.1.3.14). Catalysed by UDP-N-acetylglucosamine 2-epimerase (non-hydrolysing): MC5_05580.
UDP-glucose <=> UDP-alpha-D-galactose (R00291, EC 5.1.3.2). Catalysed by UDP-glucose 4-epimerase: MC5_05585.
